Cardiolipin Biosynthesis CL(i-15:0/16:0/17:0/a-17:0) (SMP0315864, PW321529)

Organism: Mus musculus
Category: Metabolite Pathway / Metabolic
Propagated by homology from PW237667

Reactions among these elements:
1. Dihydroxyacetone phosphate + NADH => Glycerol 3-phosphate + NAD; enzyme: Glycerol-3-phosphate dehydrogenase [NAD(+)], cytoplasmic (Gpd1)
2. Isopentadecanoyl-CoA + Glycerol 3-phosphate => Coenzyme A + LysoPA(i-15:0/0:0); enzyme: Glycerol-3-phosphate acyltransferase

Proteins:
Glycerol-3-phosphate dehydrogenase [NAD(+)], cytoplasmic (Gpd1, P13707); Glycerol-3-phosphate dehydrogenase [NAD(+)], cytoplasmic (Gpd1, Q5DTS5); 1-Acyl-sn-glycerol-3-phosphate acyltransferase epsilon (Agpat5, Q9D1E8); 1-acyl-sn-glycerol-3-phosphate acyltransferase epsilon (Agpat5, Q8CGN6); Phosphatidate cytidylyltransferase 2 (Cds2, Q99L43); Phosphatidate cytidylyltransferase 2 (Cds2, Q6NSU1); CDP-diacylglycerol--glycerol-3-phosphate 3-phosphatidyltransferase, mitochondrial (Pgs1, Q8BHF7); CDP-diacylglycerol--glycerol-3-phosphate 3-phosphatidyltransferase, mitochondrial (Pgs1, Q8R4R7); Phosphatidylglycerophosphatase and protein-tyrosine phosphatase 1 (Ptpmt1, Q66GT5); Phosphatidylglycerophosphatase and protein-tyrosine phosphatase 1 (Ptpmt1, Q9D622); Glycerol-3-phosphate acyltransferase; Cardiolipin synthase

Genes in the diagram:
Gpam, Crls1

Metabolites:
Coenzyme A; Cytidine monophosphate; Cytidine triphosphate; Dihydroxyacetone phosphate; Glycerol 3-phosphate; Hydrogen Ion; Isopentadecanoyl-CoA; LysoPA(i-15:0/0:0); NAD; NADH; PA(i-15:0/16:0); PG(16:0/16:0); Phosphate; Pyrophosphate; Water

Summary:
Cardiolipin (CL) is an important component of the inner mitochondrial membrane where it constitutes about 20% of the total lipid composition. It is essential for the optimal function of numerous enzymes that are involved in mitochondrial energy metabolism (Wikipedia). Cardiolipin biosynthesis occurs mainly in the mitochondria, but there also exists an alternative synthesis route for CDP-diacylglycerol that takes place in the endoplasmic reticulum. This second route may supplement this pathway. All membrane-localized enzymes are coloured dark green in the image. First, dihydroxyacetone phosphate (or glycerone phosphate) from glycolysis is used by the cytosolic enzyme glycerol-3-phosphate dehydrogenase [NAD(+)] to synthesize sn-glycerol 3-phosphate. Second, the mitochondrial outer membrane enzyme glycerol-3-phosphate acyltransferase esterifies an acyl-group to the sn-1 position of sn-glycerol 3-phosphate to form 1-acyl-sn-glycerol 3-phosphate (lysophosphatidic acid or LPA). Third, the enzyme 1-acyl-sn-glycerol-3-phosphate acyltransferase converts LPA into phosphatidic acid (PA or 1,2-diacyl-sn-glycerol 3-phosphate) by esterifying an acyl-group to the sn-2 position of the glycerol backbone. PA is then transferred to the inner mitochondrial membrane to continue cardiolipin synthesis. Fourth, magnesium-dependent phosphatidate cytidylyltransferase catalyzes the conversion of PA into CDP-diacylglycerol. Fifth, CDP-diacylglycerol--glycerol-3-phosphate 3-phosphatidyltransferase synthesizes phosphatidylglycerophosphate (PGP). Sixth, phosphatidylglycerophosphatase and protein-tyrosine phosphatase dephosphorylates PGP to form phosphatidylglycerol (PG). Last, cardiolipin synthase catalyzes the synthesis of cardiolipin by transferring a phosphatidyl group from a second CDP-diacylglycerol to PG. It requires a divalent metal cation cofactor.

References:
PMID 3027100, PMID 3755721, PMID 3015943, PMID 1721057, PMID 16682971, PMID 16141072